Propanoate metabolism - Chlamydia trachomatis F/11-96
KEGG pathway ctch00640
Organism: Chlamydia trachomatis F/11-96 (Prokaryotes > Bacteria > Chlamydiota > Chlamydia)
Projected from a reference pathway through KEGG orthologs, so not all of it need apply to this organism.
Class: Metabolism > Carbohydrate metabolism

## Reactions
* Thiamin diphosphate + 2-Oxobutanoate => 2-(alpha-Hydroxypropyl)thiamine diphosphate. 2-Oxobutanoate + Thiamin diphosphate <=> 2-(alpha-Hydroxypropyl)thiamine diphosphate + CO2 (R10996, EC 1.2.4.4). Catalysed by 2-oxoisovalerate dehydrogenase E1 component: O173_01855.
* 2-(alpha-Hydroxypropyl)thiamine diphosphate + Enzyme N6-(lipoyl)lysine <=> Enzyme N6-(S-propyldihydrolipoyl)lysine + Thiamin diphosphate (R10997, EC 1.2.4.4). Catalysed by 2-oxoisovalerate dehydrogenase E1 component: O173_01855.
* Enzyme N6-(dihydrolipoyl)lysine => Enzyme N6-(lipoyl)lysine. Enzyme N6-(dihydrolipoyl)lysine + NAD+ <=> Enzyme N6-(lipoyl)lysine + NADH + H+ (R07618, EC 1.8.1.4). Catalysed by dihydrolipoyl dehydrogenase: O173_03075.
* Acetyl-CoA => Malonyl-CoA. ATP + Acetyl-CoA + HCO3- <=> ADP + Orthophosphate + Malonyl-CoA (R00742, EC 6.4.1.2). Catalysed by acetyl-CoA carboxylase, biotin carboxylase subunit: O173_00670; acetyl-CoA carboxylase carboxyl transferase subunit alpha: O173_01440; acetyl-CoA carboxylase carboxyl transferase subunit beta: O173_01585; acetyl-CoA carboxylase biotin carboxyl carrier protein: O173_00665.
* Succinate <=> Succinyl-CoA. ATP + Succinate + CoA <=> ADP + Orthophosphate + Succinyl-CoA (R00405, EC 6.2.1.5). Catalysed by succinyl-CoA synthetase alpha subunit: O173_04605; succinyl-CoA synthetase beta subunit: sucC (O173_04600).
